One subsystem of Ectocarpus_Saccharina_orthofinder (natJimenez/eukaryo_methods), a genome-scale metabolic model of an organism or community that the file does not name: 5 reactions and 5 genes.

reaction | equation | compartment | EC | gene rule | PMID
phosphoribosylaminoimidazole carboxylase | 5-amino-1-(5-phospho-D-ribosyl)imidazole-4-carboxylate + 2 H+ <=> 5-amino-1-(5-phospho-β-D-ribosyl)imidazole + CO2 | cytosol | - | (CBN78233.1) or (CBJ28653.1) | -
IMP cyclohydrolase | IMP + H2O <=> 5-formamido-1-(5-phospho-D-ribosyl)-imidazole-4-carboxamide | cytosol | - | CBN80061.1 | -
AICAR transformylase | 5-amino-1-(5-phospho-D-ribosyl)imidazole-4-carboxamide + an N10-formyl-tetrahydrofolate <=> a tetrahydrofolate + 5-formamido-1-(5-phospho-D-ribosyl)-imidazole-4-carboxamide | cytosol | - | CBN80061.1 | -
phosphoribosylaminoimidazole-succinocarboxamide synthase | ATP + L-aspartate + 5-amino-1-(5-phospho-D-ribosyl)imidazole-4-carboxylate => ADP + phosphate + H+ + 5'-phosphoribosyl-4-(N-succinocarboxamide)-5-aminoimidazole | cytosol | - | CBJ28207.1 | -
5'-phosphoribosyl-4-(N-succinocarboxamide)-5-aminoimidazole lyase | 5'-phosphoribosyl-4-(N-succinocarboxamide)-5-aminoimidazole <=> fumarate + 5-amino-1-(5-phospho-D-ribosyl)imidazole-4-carboxamide | cytosol | - | CBN78937.1 | -

Subsystem: inosine-5'-phosphate biosynthesis II